Fatty Acid Metabolism in an organism or community that the file does not name
Subsystem of SRR9222047.asm1 (Gibbons-Lab/2021_microbiome_course_data), a genome-scale metabolic model of an organism or community that the file does not name. It holds 16 reactions and 3 genes.
The model file names no subsystems; reactions are grouped by the subsystem or pathway that their identifiers have in BiGG, VMH, KEGG or MetaCyc, so a group may be only a fragment of its pathway.

- ATP + Coenzyme A + Tetradecenoate (n-C14:1) → AMP + Diphosphate + Tetradecenoyl-CoA (n-C14:1CoA) in the cytosol. Fatty acid  CoA ligase  tetradecenoate (EC 6.2.1.3), encoded by k141_44_6.
- Flavin adenine dinucleotide oxidized + Tetradecenoyl-CoA (n-C14:1CoA) ⇌ Flavin adenine dinucleotide reduced + Trans cis tetradeca 2 7 dienoyl CoA in the cytosol. Acyl CoA dehydrogenase  cis tetradec 7 enoyl CoA, no gene assigned.
- ATP + Coenzyme A + Hexanoate (n-C6:0) → AMP + Hexanoyl-CoA (n-C6:0CoA) + Diphosphate in the cytosol. Fatty acid  CoA ligase  hexanoate, encoded by k141_44_6.
- H2O + Pentanoyl-CoA → Coenzyme A + H+ + Pentanoate in the cytosol. Fatty acid CoA thioesterase  pentanoate, no gene assigned.
- ATP + Coenzyme A + Pentanoate → AMP + Diphosphate + Pentanoyl-CoA in the cytosol. Fatty acid  CoA ligase  pentanoate, encoded by k141_44_6.
- ATP + 8 Coenzyme A + 6 Flavin adenine dinucleotide oxidized + 7 H2O + Hexadecenoate (n-C16:1) + 7 Nicotinamide adenine dinucleotide → 8 Acetyl-CoA + AMP + 6 Flavin adenine dinucleotide reduced + 7 H+ + 7 Nicotinamide adenine dinucleotide - reduced + Diphosphate in the cytosol. FAO11, no gene assigned.
- Acetyl-CoA + 8 H+ + 3 Malonyl CoA + 6 Nicotinamide adenine dinucleotide phosphate - reduced → 3 CO2 + 4 Coenzyme A + 2 H2O + 6 Nicotinamide adenine dinucleotide phosphate + Octanoate (n-C8:0) in the cytosol. Fatty acid synthase  n C80   lumped reaction (EC 2.3.1.85), encoded by k141_35_15.
- 3 H+ + Malonyl CoA + 2 Nicotinamide adenine dinucleotide phosphate - reduced + Octanoate (n-C8:0) → CO2 + Coenzyme A + Decanoate (n-C10:0) + H2O + 2 Nicotinamide adenine dinucleotide phosphate in the cytosol. Fatty acid synthase  n C100 (EC 2.3.1.85), encoded by k141_35_15.
- Decanoate (n-C10:0) + 3 H+ + Malonyl CoA + 2 Nicotinamide adenine dinucleotide phosphate - reduced → CO2 + Coenzyme A + Dodecanoate (n-C12:0) + H2O + 2 Nicotinamide adenine dinucleotide phosphate in the cytosol. Fatty acid synthase  n C120 (EC 2.3.1.85), encoded by k141_35_15.
- Dodecanoate (n-C12:0) + 3 H+ + Malonyl CoA + 2 Nicotinamide adenine dinucleotide phosphate - reduced → CO2 + Coenzyme A + H2O + 2 Nicotinamide adenine dinucleotide phosphate + Tetradecanoate (n-C14:0) in the cytosol. Fatty acid synthase  n C140 (EC 2.3.1.85), encoded by k141_35_11 or k141_35_15.
- 3 H+ + Malonyl CoA + 2 Nicotinamide adenine dinucleotide phosphate - reduced + Tetradecanoate (n-C14:0) → CO2 + Coenzyme A + H2O + Hexadecanoate (n-C16:0) + 2 Nicotinamide adenine dinucleotide phosphate in the cytosol. Fatty acid synthase  n C160 (EC 2.3.1.85), encoded by k141_35_15.
- 3 H+ + Hexadecanoate (n-C16:0) + Malonyl CoA + 2 Nicotinamide adenine dinucleotide phosphate - reduced → CO2 + Coenzyme A + H2O + 2 Nicotinamide adenine dinucleotide phosphate + Octadecanoate (n-C18:0) in the cytosol. Fatty acid synthase  n C180 (EC 2.3.1.85), encoded by k141_35_15.
- ATP + 9 Coenzyme A + 8 Flavin adenine dinucleotide oxidized + 8 H2O + 8 Nicotinamide adenine dinucleotide + Octadecanoate (n-C18:0) → 9 Acetyl-CoA + AMP + 8 Flavin adenine dinucleotide reduced + 8 H+ + 8 Nicotinamide adenine dinucleotide - reduced + Diphosphate in the cytosol. Fatty acid oxidation (octadecanoate), no gene assigned.
- 4 H+ + Hexadecanoate (n-C16:0) + Malonyl CoA + 3 Nicotinamide adenine dinucleotide phosphate - reduced + O2 → CO2 + Coenzyme A + 3 H2O + 3 Nicotinamide adenine dinucleotide phosphate + Octadecenoate (n-C18:1) in the cytosol. Fatty acid synthase  n C181, encoded by k141_35_15.
- 4 H+ + Malonyl CoA + 3 Nicotinamide adenine dinucleotide phosphate - reduced + O2 + Tetradecanoate (n-C14:0) → CO2 + Coenzyme A + 3 H2O + Hexadecenoate (n-C16:1) + 3 Nicotinamide adenine dinucleotide phosphate in the cytosol. Fatty acid synthase  n C161, encoded by k141_35_15.
- ATP + Coenzyme A + Dodecanoate (n-C12:0) → AMP + Dodecanoyl-CoA (n-C12:0CoA) + Diphosphate in the cytosol. Long-Chain-Fatty-Acid Coenzyme A Ligase, encoded by k141_44_6.